One subsystem of SRR9219823.asm1 (Gibbons-Lab/2021_microbiome_course_data), a genome-scale metabolic model of an organism or community that the file does not name: 4 reactions and 6 genes.
The model file names no subsystems; reactions are grouped by the subsystem or pathway that their identifiers have in BiGG, VMH, KEGG or MetaCyc, so a group may be only a fragment of its pathway.

reaction | equation | compartment | EC | gene rule | PMID
Selenate adenylyltransferase | ATP + H+ + Selenate → Adenylylselenate + Diphosphate | cytosol | 2.7.7.4 | k141_41_103 or (k141_41_101 and k141_41_102) | -
Adenylyl-selenate kinase | Adenylylselenate + ATP → 3'-Phosphoadenylylselenate + ADP + H+ | cytosol | 2.7.1.25 | k141_41_103 or (k141_41_101 and k141_41_102) | -
O3-Acetyl-L-serine acetate-lyase (adding hydrogen sulfide), cytosol | O-Acetyl-L-serine + Selenide → Acetate + Selenocysteine | cytosol | 2.5.1.47 | k141_104_59 or k141_104_65 | -
Selenocysteine lyase (nadph) | NADPH + Selenocysteine → L-Alanine + NADP+ + Selenide | cytosol | - | k141_94_167 | -

Genes: k141_104_59, k141_104_65, k141_41_103, k141_41_101, k141_41_102, k141_94_167

Subsystem: Selenoamino acid metabolism